Zeatin biosynthesis in Enterococcus faecalis DS5
Subsystem of AGORA2 Enterococcus faecalis DS5, a genome-scale metabolic model of Enterococcus faecalis DS5, version 2.01. It holds 3 reactions and 3 genes.

1. 2-Isopentenyl-diphosphate:ATP delta2-isopentenyltransferase (2IPDPIPT)
   ATP + Dimethylallyl diphosphate + H+ <-> Isopentenyladenosine-5-triphosphate + Diphosphate  (cytosol)
   Genes: WP_002387594.1 or EFEG_RS16960

2. O-Acetyl-L-serine acetate-lyase (adding N6-substituted adenine) (ASAL)
   O-Acetyl-L-serine + trans-Zeatin <-> Acetate + H+ + Lupinate  (cytosol)
   Genes: WP_002363948.1

3. 2-Isopentenyl-diphosphate:ADP delta2-isopentenyltransferase (IPDPIPT)
   ADP + Dimethylallyl diphosphate + H+ <-> Isopnetenyladenosine-5-diphosphate + Diphosphate  (cytosol)
   Genes: EFEG_RS16960 or WP_002387594.1

Genes: WP_002387594.1, EFEG_RS16960, WP_002363948.1